Pathway: Metabolic pathways - Isoptericola variabilis (part 6 of 6)
KEGG pathway iva01100
Organism: Isoptericola variabilis (Prokaryotes > Bacteria > Actinomycetota > Isoptericola)
Genes are placed on KEGG's reference pathway by orthology. The organism may not use every step.

Further reactions:
* 3,4-Dihydroxymandelaldehyde <=> L-Adrenaline. L-Adrenaline + H2O + Oxygen <=> 3,4-Dihydroxymandelaldehyde + Methylamine + Hydrogen peroxide (R02919, EC 1.4.3.4). Catalysed by monoamine oxidase: Isova_0719.
* L-Adrenaline <=> L-Metanephrine. S-Adenosyl-L-methionine + L-Adrenaline <=> S-Adenosyl-L-homocysteine + L-Metanephrine (R02920, EC 2.1.1.6). Catalysed by catechol O-methyltransferase: Isova_2789.
* L-Metanephrine <=> 3-Methoxy-4-hydroxyphenylglycolaldehyde. L-Metanephrine + H2O + Oxygen <=> 3-Methoxy-4-hydroxyphenylglycolaldehyde + Hydrogen peroxide + Methylamine (R04894, EC 1.4.3.4). Catalysed by monoamine oxidase: Isova_0719.
* 3,4-Dihydroxymandelaldehyde <=> 3,4-Dihydroxyphenylethyleneglycol. 3,4-Dihydroxyphenylethyleneglycol + NAD+ <=> 3,4-Dihydroxymandelaldehyde + NADH + H+ (R04880, EC 1.1.1.1). Catalysed by alcohol dehydrogenase, propanol-preferring: Isova_1110.
* 3,4-Dihydroxyphenylethyleneglycol <=> 3-Methoxy-4-hydroxyphenylethyleneglycol. S-Adenosyl-L-methionine + 3,4-Dihydroxyphenylethyleneglycol <=> S-Adenosyl-L-homocysteine + 3-Methoxy-4-hydroxyphenylethyleneglycol (R04881, EC 2.1.1.6). Catalysed by catechol O-methyltransferase: Isova_2789.
* 3,4-Dihydroxymandelate <=> 3-Methoxy-4-hydroxymandelate. S-Adenosyl-L-methionine + 3,4-Dihydroxymandelate <=> S-Adenosyl-L-homocysteine + 3-Methoxy-4-hydroxymandelate (R04887, EC 2.1.1.6). Catalysed by catechol O-methyltransferase: Isova_2789.
* L-Noradrenaline <=> L-Normetanephrine. S-Adenosyl-L-methionine + L-Noradrenaline <=> S-Adenosyl-L-homocysteine + L-Normetanephrine (R02534, EC 2.1.1.6). Catalysed by catechol O-methyltransferase: Isova_2789.
* L-Normetanephrine <=> 3-Methoxy-4-hydroxyphenylglycolaldehyde. L-Normetanephrine + H2O + Oxygen <=> 3-Methoxy-4-hydroxyphenylglycolaldehyde + Ammonia + Hydrogen peroxide (R04893, EC 1.4.3.4). Catalysed by monoamine oxidase: Isova_0719.
* L-Glutamate 5-semialdehyde <=> L-Glutamate. L-Glutamate 5-semialdehyde + NAD+ + H2O <=> L-Glutamate + NADH + H+ (R00245, EC 1.2.1.88). Catalysed by RHH-type transcriptional regulator, proline utilization regulon repressor / proline dehydrogenase / delta 1-pyrroline-5-carboxylate dehydrogenase: Isova_2445.
* 3'-Phosphoadenylyl sulfate <=> Adenylyl sulfate. 3'-Phosphoadenylyl sulfate + H2O <=> Adenylyl sulfate + Orthophosphate (R00508, EC 3.1.3.7). Catalysed by 3'(2'), 5'-bisphosphate nucleotidase: Isova_2379.
* D-Galactose <=> D-Tagatose (R13545, EC 5.3.1.4). Catalysed by L-arabinose isomerase: Isova_0786.
* Arabinan <=> L-Arabinose. Arabinan + H2O <=> Arabinan + L-Arabinose (R01762, EC 3.2.1.55). Catalysed by alpha-L-arabinofuranosidase: Isova_0122, Isova_0794.
* Raffinose <=> Sucrose. Raffinose + H2O <=> D-Galactose + Sucrose (R01103, EC 3.2.1.22). Catalysed by alpha-galactosidase: Isova_2425.
* Melibiose <=> D-Glucose. Melibiose + H2O <=> D-Galactose + D-Glucose (R01101, EC 3.2.1.22). Catalysed by alpha-galactosidase: Isova_2425.
* D-Gal alpha 1->6D-Gal alpha 1->6D-Glucose <=> D-Galactose. D-Gal alpha 1->6D-Gal alpha 1->6D-Glucose + H2O <=> D-Galactose + Melibiose (R05549, EC 3.2.1.22). Catalysed by alpha-galactosidase: Isova_2425.
* Raffinose <=> Stachyose. Stachyose + H2O <=> Raffinose + D-Galactose (R03634, EC 3.2.1.22). Catalysed by alpha-galactosidase: Isova_2425.
* sn-Glycerol 3-phosphate <=> Glycerol. sn-Glycerol 3-phosphate + H2O <=> Glycerol + Orthophosphate (R00841, EC 3.1.3.21). Catalysed by glycerol-1-phosphatase: Isova_1351.
* sn-Glycerol 3-phosphate <=> Glycerone phosphate. sn-Glycerol 3-phosphate + NAD+ <=> Glycerone phosphate + NADH + H+ (R00842, EC 1.1.1.94). Catalysed by glycerol-3-phosphate dehydrogenase (NAD(P)+): Isova_2104.
* sn-Glycerol 3-phosphate <=> Glycerone phosphate. sn-Glycerol 3-phosphate + NADP+ <=> Glycerone phosphate + NADPH + H+ (R00844, EC 1.1.1.94). Catalysed by glycerol-3-phosphate dehydrogenase (NAD(P)+): Isova_2104.
* sn-Glycerol 3-phosphate <=> Glycerol. ATP + Glycerol <=> ADP + sn-Glycerol 3-phosphate (R00847, EC 2.7.1.30). Catalysed by glycerol kinase: Isova_0533, Isova_1728.
* sn-Glycerol 3-phosphate <=> Glycerone phosphate. sn-Glycerol 3-phosphate + FAD <=> Glycerone phosphate + FADH2 (R00848, EC 1.1.5.3). Catalysed by glycerol-3-phosphate dehydrogenase: Isova_0535.
* 1,2-Diacyl-sn-glycerol <=> Phosphatidate. ATP + 1,2-Diacyl-sn-glycerol <=> ADP + Phosphatidate (R02240, EC 2.7.1.107). Catalysed by diacylglycerol kinase (ATP): Isova_1547.
* N-Acetyl-D-glucosamine 6-phosphate <=> D-Glucosamine 6-phosphate. N-Acetyl-D-glucosamine 6-phosphate + H2O <=> D-Glucosamine 6-phosphate + Acetate (R02059, EC 3.5.1.25). Catalysed by N-acetylglucosamine-6-phosphate deacetylase: Isova_2296.
* cis-4-Hydroxy-D-proline <=> 1-Pyrroline-4-hydroxy-2-carboxylate. cis-4-Hydroxy-D-proline + Oxygen <=> 1-Pyrroline-4-hydroxy-2-carboxylate + Hydrogen peroxide (R04221, EC 1.4.3.3). Catalysed by D-amino-acid oxidase: Isova_0185.
* Lactosylceramide <=> Globotriaosylceramide. H2O + Globotriaosylceramide <=> D-Galactose + Lactosylceramide (R05961, EC 3.2.1.22). Catalysed by alpha-galactosidase: Isova_2425.
* Globotriaosylceramide <=> Globoside. H2O + Globoside <=> N-Acetyl-D-galactosamine + Globotriaosylceramide (R05963, EC 3.2.1.52). Catalysed by hexosaminidase: Isova_2527.
* GM3 <=> GM2. GM2 + H2O <=> GM3 + N-Acetyl-D-galactosamine (R06004, EC 3.2.1.52). Catalysed by hexosaminidase: Isova_2527.
* Pectate <=> 4-(4-Deoxy-alpha-D-gluc-4-enuronosyl)-D-galacturonate. Pectate <=> 4-(4-Deoxy-alpha-D-gluc-4-enuronosyl)-D-galacturonate + Pectate (R02361, EC 4.2.2.2, 4.2.2.9). Catalysed by pectate lyase: Isova_0026, Isova_0504; pectate disaccharide-lyase: Isova_1147.
* CDP-diacylglycerol <=> Phosphatidylglycerophosphate. CDP-diacylglycerol + sn-Glycerol 3-phosphate <=> CMP + Phosphatidylglycerophosphate (R01801, EC 2.7.8.5). Catalysed by CDP-diacylglycerol---glycerol-3-phosphate 3-phosphatidyltransferase: Isova_1239.
* CDP-diacylglycerol + Phosphatidylglycerol <=> Cardiolipin. Phosphatidylglycerol + CDP-diacylglycerol <=> Cardiolipin + CMP (R02030, EC 2.7.8.41). Catalysed by cardiolipin synthase (CMP-forming): Isova_1585.
* Cardiolipin <=> Phosphatidylglycerol. 2 Phosphatidylglycerol <=> Cardiolipin + Glycerol (R07390, EC 2.7.8.-). Catalysed by cardiolipin synthase A/B: Isova_1576.
* D-Glucose 6-phosphate <=> D-Glucose. ATP + D-Glucose <=> ADP + D-Glucose 6-phosphate (R00299, EC 2.7.1.2). Catalysed by glucokinase: Isova_1817.
* D-Glucose 6-phosphate <=> D-Fructose 6-phosphate (R00771, EC 5.3.1.9). Catalysed by glucose-6-phosphate isomerase: Isova_2819.
* D-Glucose 6-phosphate <=> 1D-myo-Inositol 3-phosphate (R07324, EC 5.5.1.4). Catalysed by myo-inositol-1-phosphate synthase: Isova_2168, Isova_3002.
* D-Ornithine <=> 5-Amino-2-oxopentanoic acid. D-Ornithine + H2O + Oxygen <=> 5-Amino-2-oxopentanoic acid + Ammonia + Hydrogen peroxide (R02457, EC 1.4.3.3). Catalysed by D-amino-acid oxidase: Isova_0185.
* Lactosylceramide sulfate <=> Gangliotriaosylceramide-II3 sulfate. Gangliotriaosylceramide-II3 sulfate + H2O <=> Lactosylceramide sulfate + N-Acetyl-D-galactosamine (R12963, EC 3.2.1.52). Catalysed by hexosaminidase: Isova_2527.
* Glutathione <=> Cys-Gly. Glutathione + H2O <=> Cys-Gly + L-Glutamate (R00494, EC 3.4.19.13). Catalysed by gamma-glutamyltranspeptidase / glutathione hydrolase: Isova_0061, Isova_2375.
* Cys-Gly <=> Glycine + L-Cysteine. Cys-Gly + H2O <=> L-Cysteine + Glycine (R00899, EC 3.4.11.1, 3.4.11.2). Catalysed by leucyl aminopeptidase: Isova_1849; aminopeptidase N: Isova_1066.
* Glutathione <=> (5-L-Glutamyl)-L-amino acid. Glutathione + L-Amino acid <=> Cys-Gly + (5-L-Glutamyl)-L-amino acid (R01262, EC 2.3.2.2). Catalysed by gamma-glutamyltranspeptidase / glutathione hydrolase: Isova_0061, Isova_2375.
* R-S-Glutathione <=> R-S-Cysteinylglycine. R-S-Glutathione + H2O <=> R-S-Cysteinylglycine + L-Glutamate (R03916, EC 2.3.2.2). Catalysed by gamma-glutamyltranspeptidase / glutathione hydrolase: Isova_0061, Isova_2375.
* R-S-Cysteinylglycine <=> S-Substituted L-cysteine. R-S-Cysteinylglycine + H2O <=> S-Substituted L-cysteine + Glycine (R04951, EC 3.4.11.1, 3.4.11.2). Catalysed by leucyl aminopeptidase: Isova_1849; aminopeptidase N: Isova_1066.
* Glutathione disulfide <=> Glutathione. Hydrogen peroxide + 2 Glutathione <=> Glutathione disulfide + 2 H2O (R00274, EC 1.11.1.9). Catalysed by glutathione peroxidase: Isova_0704.
* L-Fucose <=> L-Fucono-1,5-lactone. L-Fucose + NAD+ <=> L-Fucono-1,5-lactone + NADH + H+ (R08926, EC 1.1.1.122). Catalysed by D-threo-aldose 1-dehydrogenase: Isova_0371.
* 4-Hydroxy-2-oxoglutarate <=> Glyoxylate. 4-Hydroxy-2-oxoglutarate <=> Pyruvate + Glyoxylate (R00470, EC 4.1.3.42). Catalysed by 2-dehydro-3-deoxyphosphogluconate aldolase / (4S)-4-hydroxy-2-oxoglutarate aldolase: Isova_0454.
* L-Asparagine <=> L-Aspartate. L-Asparagine + H2O <=> L-Aspartate + Ammonia (R00485, EC 3.5.1.1). Catalysed by L-asparaginase: Isova_0271.
* ITP <=> IMP. ITP + H2O <=> IMP + Diphosphate (R00720, EC 3.6.1.66). Catalysed by XTP/dITP diphosphohydrolase: Isova_1031.
* ITP <=> IDP. ATP + IDP <=> ADP + ITP (R00722, EC 2.7.4.6). Catalysed by nucleoside-diphosphate kinase: Isova_1177.
* Ethanol <=> Acetaldehyde. Ethanol + NAD+ <=> Acetaldehyde + NADH + H+ (R00754, EC 1.1.1.1). Catalysed by alcohol dehydrogenase, propanol-preferring: Isova_1110.
* Mannitol <=> D-Fructose. Mannitol + NAD+ <=> D-Fructose + NADH + H+ (R00868, EC 1.1.1.67). Catalysed by mannitol 2-dehydrogenase: Isova_2792.
* Dolichyl phosphate D-mannose <=> GDP-mannose + Dolichyl phosphate. GDP-mannose + Dolichyl phosphate <=> GDP + Dolichyl phosphate D-mannose (R01009, EC 2.4.1.83). Catalysed by dolichol-phosphate mannosyltransferase: Isova_1551.
* D-Ribose <=> D-Ribose 5-phosphate. ATP + D-Ribose <=> ADP + D-Ribose 5-phosphate (R01051, EC 2.7.1.15). Catalysed by ribokinase: Isova_0167, Isova_1719.
* O-Acetyl-L-homoserine <=> L-Homocysteine. O-Acetyl-L-homoserine + Hydrogen sulfide <=> L-Homocysteine + Acetate (R01287, EC 2.5.1.49). Catalysed by O-acetylhomoserine (thiol)-lyase: Isova_2663.
* 1,4-beta-D-Xylan <=> D-Xylose. D-Xylose + 1,4-beta-D-Xylan <=> 1,4-beta-D-Xylan + H2O (R01433, EC 3.2.1.37). Catalysed by xylan 1,4-beta-xylosidase: Isova_0460.
* D-Xylose <=> D-Xylulose (R01432, EC 5.3.1.5). Catalysed by xylose isomerase: Isova_2557.
* D-Xylose <=> Xylitol. Xylitol + Oxygen <=> D-Xylose + Hydrogen peroxide (R07152, EC 1.1.3.41). Catalysed by alditol oxidase: Isova_0124.
* Deoxycytidine <=> dCMP. dCMP + H2O <=> Deoxycytidine + Orthophosphate (R01664, EC 3.1.3.5). Catalysed by 5'-nucleotidase: Isova_0346, Isova_2941; 5'-nucleotidase: Isova_0304; 5'/3'-nucleotidase: Isova_1438.
* Pyridoxal <=> Pyridoxamine. Pyridoxamine + H2O + Oxygen <=> Pyridoxal + Ammonia + Hydrogen peroxide (R01710, EC 1.4.3.5). Catalysed by pyridoxamine 5'-phosphate oxidase: Isova_2019.
* Pyridoxal <=> Pyridoxine. Pyridoxine + Oxygen <=> Pyridoxal + Hydrogen peroxide (R01711, EC 1.4.3.5). Catalysed by pyridoxamine 5'-phosphate oxidase: Isova_2019.
* (R)-S-Lactoylglutathione <=> (R)-Lactate. (R)-S-Lactoylglutathione + H2O <=> Glutathione + (R)-Lactate (R01736, EC 3.1.2.6). Catalysed by hydroxyacylglutathione hydrolase: Isova_1641.
* O-Acetyl-L-homoserine <=> L-Homoserine. Acetyl-CoA + L-Homoserine <=> CoA + O-Acetyl-L-homoserine (R01776, EC 2.3.1.31). Catalysed by homoserine O-acetyltransferase/O-succinyltransferase: Isova_2664.
* O-Acetyl-L-homoserine <=> L-Homocysteine. O-Acetyl-L-homoserine + Thiosulfate + Thioredoxin + H+ <=> L-Homocysteine + Sulfite + Thioredoxin disulfide + Acetate (R02026). Catalysed by cystathionine gamma-synthase: Isova_2102, Isova_2469; O-acetylhomoserine (thiol)-lyase: Isova_2663.
* N-Methylhistamine <=> Methylimidazole acetaldehyde. N-Methylhistamine + H2O + Oxygen <=> Methylimidazole acetaldehyde + Ammonia + Hydrogen peroxide (R04674, EC 1.4.3.4). Catalysed by monoamine oxidase: Isova_0719.
* Nicotinamide-beta-riboside <=> Nicotinamide. Nicotinamide-beta-riboside + Orthophosphate <=> Nicotinamide + alpha-D-Ribose 1-phosphate (R02294, EC 2.4.2.1). Catalysed by purine-nucleoside phosphorylase: Isova_0977.
* Nicotinamide-beta-riboside <=> Nicotinamide D-ribonucleotide. Nicotinamide D-ribonucleotide + H2O <=> Nicotinamide-beta-riboside + Orthophosphate (R02323, EC 3.1.3.5). Catalysed by 5'-nucleotidase: Isova_0346, Isova_2941; 5'-nucleotidase: Isova_0304; 5'/3'-nucleotidase: Isova_1438.
* Nicotinamide D-ribonucleotide <=> NAD+. NAD+ + H2O <=> AMP + Nicotinamide D-ribonucleotide (R00103, EC 3.6.1.22). Catalysed by NAD+ diphosphatase: Isova_0829.
* Nicotinamide D-ribonucleotide <=> NAD+. ATP + Nicotinamide D-ribonucleotide <=> Diphosphate + NAD+ (R00137, EC 2.7.7.18). Catalysed by nicotinate-nucleotide adenylyltransferase: Isova_2060.
* Nicotinamide D-ribonucleotide <=> Nicotinate D-ribonucleotide. Nicotinamide D-ribonucleotide + H2O <=> Nicotinate D-ribonucleotide + Ammonia (R02322, EC 3.5.1.42). Catalysed by nicotinamide-nucleotide amidase: Isova_1240.
* L-Rhamnose <=> L-Rhamnulose (R02437, EC 5.3.1.14). Catalysed by L-rhamnose isomerase / sugar isomerase: Isova_0480.
* L-Rhamnulose <=> L-Rhamnulose 1-phosphate. ATP + L-Rhamnulose <=> ADP + L-Rhamnulose 1-phosphate (R03014, EC 2.7.1.5). Catalysed by rhamnulokinase: Isova_0483.
* Deoxycytidine <=> Deoxyuridine. Deoxycytidine + H2O <=> Deoxyuridine + Ammonia (R02485, EC 3.5.4.5). Catalysed by cytidine deaminase: Isova_0968.
* Deoxyuridine <=> dUMP. ATP + Deoxyuridine <=> ADP + dUMP (R02099, EC 2.7.1.21). Catalysed by thymidine kinase: Isova_1789, Isova_2073.
* Deoxyuridine <=> dUMP. dUMP + H2O <=> Deoxyuridine + Orthophosphate (R02102, EC 3.1.3.5). Catalysed by 5'-nucleotidase: Isova_0346, Isova_2941; 5'-nucleotidase: Isova_0304; 5'/3'-nucleotidase: Isova_1438.
* Deoxyuridine <=> Uracil. Deoxyuridine + Orthophosphate <=> Uracil + 2-Deoxy-D-ribose 1-phosphate (R02484, EC 2.4.2.4, 2.4.2.1). Catalysed by thymidine phosphorylase: Isova_0969; purine-nucleoside phosphorylase: Isova_0977.
* beta-D-Fructose 6-phosphate <=> alpha-D-Glucose 6-phosphate. alpha-D-Glucose 6-phosphate <=> beta-D-Fructose 6-phosphate (R02740, EC 5.3.1.9). Catalysed by glucose-6-phosphate isomerase: Isova_2819.
* 2-Deoxy-D-ribose 5-phosphate <=> D-Glyceraldehyde 3-phosphate. 2-Deoxy-D-ribose 5-phosphate <=> D-Glyceraldehyde 3-phosphate + Acetaldehyde (R01066, EC 4.1.2.4). Catalysed by deoxyribose-phosphate aldolase: Isova_0973.
* 2-Deoxy-D-ribose 5-phosphate <=> Deoxyribose. 2-Deoxy-D-ribose 5-phosphate + ADP <=> Deoxyribose + ATP (R02750, EC 2.7.1.15). Catalysed by ribokinase: Isova_0167, Isova_1719.
* 3-Oxoacyl-[acyl-carrier protein] <=> (3R)-3-Hydroxyacyl-[acyl-carrier protein]. (3R)-3-Hydroxyacyl-[acyl-carrier protein] + NADP+ <=> 3-Oxoacyl-[acyl-carrier protein] + NADPH + H+ (R02767, EC 1.1.1.100). Catalysed by 3-oxoacyl-[acyl-carrier protein] reductase: Isova_0333, Isova_1408.
* UDP-N-acetylmuramoyl-L-alanine <=> UDP-N-acetylmuramoyl-L-alanyl-D-glutamate. ATP + UDP-N-acetylmuramoyl-L-alanine + D-Glutamate <=> ADP + Orthophosphate + UDP-N-acetylmuramoyl-L-alanyl-D-glutamate (R02783, EC 6.3.2.9). Catalysed by UDP-N-acetylmuramoylalanine--D-glutamate ligase: Isova_1288.
* UDP-N-acetylmuramoyl-L-alanyl-gamma-D-glutamyl-L-lysine <=> UDPMurNAc(oyl-L-Ala-D-gamma-Glu-L-Lys-D-Ala-D-Ala). ATP + UDP-N-acetylmuramoyl-L-alanyl-gamma-D-glutamyl-L-lysine + D-Alanyl-D-alanine <=> ADP + Orthophosphate + UDPMurNAc(oyl-L-Ala-D-gamma-Glu-L-Lys-D-Ala-D-Ala) (R04573, EC 6.3.2.10). Catalysed by UDP-N-acetylmuramoyl-tripeptide--D-alanyl-D-alanine ligase: Isova_1286.
* UDPMurNAc(oyl-L-Ala-D-gamma-Glu-L-Lys-D-Ala-D-Ala) <=> MurAc(oyl-L-Ala-D-gamma-Glu-L-Lys-D-Ala-D-Ala)-diphospho-undecaprenol. UDPMurNAc(oyl-L-Ala-D-gamma-Glu-L-Lys-D-Ala-D-Ala) + di-trans,poly-cis-Undecaprenyl phosphate <=> UMP + MurAc(oyl-L-Ala-D-gamma-Glu-L-Lys-D-Ala-D-Ala)-diphospho-undecaprenol (R05629, EC 2.7.8.13). Catalysed by phospho-N-acetylmuramoyl-pentapeptide-transferase: Isova_1287.
* MurAc(oyl-L-Ala-D-gamma-Glu-L-Lys-D-Ala-D-Ala)-diphospho-undecaprenol <=> Undecaprenyl-diphospho-N-acetylmuramoyl-(N-acetylglucosamine)-L-alanyl-gamma-D-glutamyl-L-lysyl-D-alanyl-D-alanine. MurAc(oyl-L-Ala-D-gamma-Glu-L-Lys-D-Ala-D-Ala)-diphospho-undecaprenol + UDP-N-acetyl-alpha-D-glucosamine <=> Undecaprenyl-diphospho-N-acetylmuramoyl-(N-acetylglucosamine)-L-alanyl-gamma-D-glutamyl-L-lysyl-D-alanyl-D-alanine + UDP (R05662, EC 2.4.1.227). Catalysed by UDP-N-acetylglucosamine--N-acetylmuramyl-(pentapeptide) pyrophosphoryl-undecaprenol N-acetylglucosamine transferase: Isova_1290.
* XTP <=> Xanthosine 5'-phosphate. XTP + H2O <=> Xanthosine 5'-phosphate + Diphosphate (R02720, EC 3.6.1.66). Catalysed by XTP/dITP diphosphohydrolase: Isova_1031.
* 5-Hydroxyindoleacetaldehyde <=> Serotonin. Serotonin + H2O + Oxygen <=> 5-Hydroxyindoleacetaldehyde + Ammonia + Hydrogen peroxide (R02908, EC 1.4.3.4). Catalysed by monoamine oxidase: Isova_0719.
* Pantetheine <=> Pantetheine 4'-phosphate. ATP + Pantetheine <=> ADP + Pantetheine 4'-phosphate (R02971, EC 2.7.1.33). Catalysed by type I pantothenate kinase: Isova_0695.
* 3-Mercaptolactate <=> Mercaptopyruvate. 3-Mercaptolactate + NAD+ <=> Mercaptopyruvate + NADH + H+ (R03104, EC 1.1.1.27). Catalysed by L-lactate dehydrogenase: Isova_1262.
* UDP-N-acetylmuramoyl-L-alanine <=> UDP-N-acetylmuramate. ATP + UDP-N-acetylmuramate + L-Alanine <=> ADP + Orthophosphate + UDP-N-acetylmuramoyl-L-alanine (R03193, EC 6.3.2.8). Catalysed by UDP-N-acetylmuramate--alanine ligase: Isova_1291.
* O-Acetyl-L-homoserine <=> L-Cystathionine. O-Acetyl-L-homoserine + L-Cysteine <=> L-Cystathionine + Acetate (R03217, EC 2.5.1.48). Catalysed by cystathionine gamma-synthase: Isova_2102, Isova_2469.
* 2-Carboxy-2,5-dihydro-5-oxofuran-2-acetate <=> 3-Carboxy-cis,cis-muconate (R03307, EC 5.5.1.2). Catalysed by 3-carboxy-cis,cis-muconate cycloisomerase: Isova_0203.
* 2',3'-Cyclic AMP <=> 3'-AMP. 2',3'-Cyclic AMP + H2O <=> 3'-AMP (R03537, EC 3.1.4.16). Catalysed by 2',3'-cyclic-nucleotide 2'-phosphodiesterase / 3'-nucleotidase: Isova_1949.
* 3'-AMP <=> Adenosine. 3'-AMP + H2O <=> Adenosine + Orthophosphate (R01562, EC 3.1.3.6). Catalysed by 2',3'-cyclic-nucleotide 2'-phosphodiesterase / 3'-nucleotidase: Isova_1949; 5'/3'-nucleotidase: Isova_1438.
* 2',3'-Cyclic UMP <=> 3'-UMP. 2',3'-Cyclic UMP + H2O <=> 3'-UMP (R03538, EC 3.1.4.16). Catalysed by 2',3'-cyclic-nucleotide 2'-phosphodiesterase / 3'-nucleotidase: Isova_1949.
* 3'-UMP <=> Uridine. 3'-UMP + H2O <=> Uridine + Orthophosphate (R01877, EC 3.1.3.6). Catalysed by 2',3'-cyclic-nucleotide 2'-phosphodiesterase / 3'-nucleotidase: Isova_1949; 5'/3'-nucleotidase: Isova_1438.
* Carbamate <=> Carbamoyl phosphate. ATP + Carbamate <=> ADP + Carbamoyl phosphate (R01395, EC 6.3.5.5). Catalysed by carbamoyl-phosphate synthase large subunit: Isova_1605; carbamoyl-phosphate synthase small subunit: Isova_1606.
* D-Allose 6-phosphate <=> D-Allulose 6-phosphate (R09030, EC 5.3.1.6). Catalysed by ribose 5-phosphate isomerase B: Isova_1069.
* L-Selenocysteine <=> L-Alanine + Hydrogen selenide. L-Selenocysteine + Reduced acceptor <=> Hydrogen selenide + L-Alanine + Acceptor (R03599, EC 4.4.1.16). Catalysed by cysteine desulfurase / selenocysteine lyase: Isova_1372.
* Aminoacetone <=> Methylglyoxal. Aminoacetone + H2O + Oxygen <=> Methylglyoxal + Ammonia + Hydrogen peroxide (R02529, EC 1.4.3.4). Catalysed by monoamine oxidase: Isova_0719.
* Phylloquinone <=> Phylloquinol. Phylloquinone + NADH + H+ <=> Phylloquinol + NAD+ (R03816, EC 1.6.5.2). Catalysed by NAD(P)H dehydrogenase (quinone): Isova_0029.
* Glutaminyl-tRNA <=> L-Glutamyl-tRNA(Gln). Glutaminyl-tRNA + L-Glutamate + Orthophosphate + ADP <=> L-Glutamyl-tRNA(Gln) + L-Glutamine + ATP + H2O (R03905, EC 6.3.5.7). Catalysed by aspartyl-tRNA(Asn)/glutamyl-tRNA(Gln) amidotransferase subunit A: Isova_2191; aspartyl-tRNA(Asn)/glutamyl-tRNA(Gln) amidotransferase subunit B: Isova_2190; aspartyl-tRNA(Asn)/glutamyl-tRNA(Gln) amidotransferase subunit C: Isova_2192.
* 2',3'-Cyclic CMP <=> 3'-CMP. 2',3'-Cyclic CMP + H2O <=> 3'-CMP (R03929, EC 3.1.4.16). Catalysed by 2',3'-cyclic-nucleotide 2'-phosphodiesterase / 3'-nucleotidase: Isova_1949.
* 3'-CMP <=> Cytidine. 3'-CMP + H2O <=> Cytidine + Orthophosphate (R02370, EC 3.1.3.6). Catalysed by 2',3'-cyclic-nucleotide 2'-phosphodiesterase / 3'-nucleotidase: Isova_1949; 5'/3'-nucleotidase: Isova_1438.
* Globoside <=> alpha-D-Galactosyl-(1->4)-beta-D-galactosyl-(1->4)-beta-D-glucosyl-(1<->1)-ceramide. alpha-D-Galactosyl-(1->4)-beta-D-galactosyl-(1->4)-beta-D-glucosyl-(1<->1)-ceramide + N-Acetyl-D-galactosamine <=> Globoside + H2O (R04184, EC 3.2.1.52). Catalysed by hexosaminidase: Isova_2527.
* alpha-D-Galactosyl-(1->4)-beta-D-galactosyl-(1->4)-beta-D-glucosyl-(1<->1)-ceramide <=> Lactosylceramide. alpha-D-Galactosyl-(1->4)-beta-D-galactosyl-(1->4)-beta-D-glucosyl-(1<->1)-ceramide + H2O <=> D-Galactose + Lactosylceramide (R03618, EC 3.2.1.22). Catalysed by alpha-galactosidase: Isova_2425.
* 2-Methylbut-2-enoyl-CoA <=> (S)-2-Methylbutanoyl-CoA. (S)-2-Methylbutanoyl-CoA + Acceptor <=> 2-Methylbut-2-enoyl-CoA + Reduced acceptor (R03172, EC 1.3.8.5). Catalysed by short-chain 2-methylacyl-CoA dehydrogenase: Isova_0521.
* N-Acetyl-D-galactosaminyl-(N-acetylneuraminyl)-D-galactosyl-D-glucosylceramide <=> GM3. N-Acetyl-D-galactosaminyl-(N-acetylneuraminyl)-D-galactosyl-D-glucosylceramide + H2O <=> GM3 + N-Acetyl-D-galactosamine (R04586, EC 3.2.1.52). Catalysed by hexosaminidase: Isova_2527.
* Phenylpropanoate <=> cis-3-(Carboxy-ethyl)-3,5-cyclo-hexadiene-1,2-diol. Phenylpropanoate + Oxygen + NADH + H+ <=> cis-3-(Carboxy-ethyl)-3,5-cyclo-hexadiene-1,2-diol + NAD+ (R06782, EC 1.14.12.19). Catalysed by 3-phenylpropionate/trans-cinnamate dioxygenase ferredoxin reductase component: Isova_0767, Isova_2708; 3-phenylpropionate/trans-cinnamate dioxygenase ferredoxin component: Isova_1370.
* 5-Hydroxykynurenamine <=> 4,6-Dihydroxyquinoline. 5-Hydroxykynurenamine + H2O + Oxygen <=> 4,6-Dihydroxyquinoline + Ammonia + Hydrogen peroxide + H2O (R04908, EC 1.4.3.4). Catalysed by monoamine oxidase: Isova_0719.
* L-Selenocysteine <=> L-Selenocystathionine. O-Phosphorylhomoserine + L-Selenocysteine <=> L-Selenocystathionine + Orthophosphate (R04944, EC 2.5.1.48). Catalysed by cystathionine gamma-synthase: Isova_2102, Isova_2469.
* L-Selenocystathionine <=> Selenohomocysteine. L-Selenocystathionine + H2O <=> Selenohomocysteine + Ammonia + Pyruvate (R04941, EC 4.4.1.13). Catalysed by cysteine-S-conjugate beta-lyase: Isova_2894.
* Selenohomocysteine <=> L-Selenomethionine. Selenohomocysteine + 5-Methyltetrahydropteroyltri-L-glutamate <=> L-Selenomethionine + Tetrahydropteroyltri-L-glutamate (R09365, EC 2.1.1.13, 2.1.1.14). Catalysed by 5-methyltetrahydrofolate--homocysteine methyltransferase: Isova_1799; 5-methyltetrahydropteroyltriglutamate--homocysteine methyltransferase: Isova_0066.
* L-Selenomethionine <=> Selenomethionyl-tRNA(Met). ATP + L-Selenomethionine + tRNA(Met) <=> AMP + Diphosphate + Selenomethionyl-tRNA(Met) (R04773, EC 6.1.1.10). Catalysed by methionyl-tRNA synthetase: Isova_2521.
* L-Selenocysteine <=> L-Selenocystathionine. O-Succinyl-L-homoserine + L-Selenocysteine <=> L-Selenocystathionine + Succinate (R04946, EC 2.5.1.48). Catalysed by cystathionine gamma-synthase: Isova_2102, Isova_2469.
* GA2 <=> Lactosylceramide. GA2 + H2O <=> Lactosylceramide + N-Acetyl-D-galactosamine (R03492, EC 3.2.1.52). Catalysed by hexosaminidase: Isova_2527.
* 2',3'-Cyclic GMP <=> Guanosine 3'-phosphate. 2',3'-Cyclic GMP + H2O <=> Guanosine 3'-phosphate (R05135, EC 3.1.4.16). Catalysed by 2',3'-cyclic-nucleotide 2'-phosphodiesterase / 3'-nucleotidase: Isova_1949.
* Guanosine 3'-phosphate <=> Guanosine. Guanosine 3'-phosphate + H2O <=> Guanosine + Orthophosphate (R02148, EC 3.1.3.6). Catalysed by 2',3'-cyclic-nucleotide 2'-phosphodiesterase / 3'-nucleotidase: Isova_1949; 5'/3'-nucleotidase: Isova_1438.
* trans-3-Chloroallyl aldehyde <=> trans-3-Chloro-2-propene-1-ol. trans-3-Chloro-2-propene-1-ol + NAD+ <=> trans-3-Chloroallyl aldehyde + NADH + H+ (R05233, EC 1.1.1.1). Catalysed by alcohol dehydrogenase, propanol-preferring: Isova_1110.
* cis-3-Chloroallyl aldehyde <=> cis-3-Chloro-2-propene-1-ol. cis-3-Chloro-2-propene-1-ol + NAD+ <=> cis-3-Chloroallyl aldehyde + NADH + H+ (R05234, EC 1.1.1.1). Catalysed by alcohol dehydrogenase, propanol-preferring: Isova_1110.
* 4-Chlorocatechol <=> 5-Chloro-2-hydroxymuconic semialdehyde. 4-Chlorocatechol + Oxygen <=> 5-Chloro-2-hydroxymuconic semialdehyde (R05406, EC 1.13.11.2). Catalysed by catechol 2,3-dioxygenase: Isova_1091.
* L-Allothreonine <=> Glycine. L-Allothreonine <=> Glycine + Acetaldehyde (R06171, EC 4.1.2.48). Catalysed by threonine aldolase: Isova_0148.
* (R)-Lipoate <=> Lipoyl-AMP. ATP + (R)-Lipoate <=> Diphosphate + Lipoyl-AMP (R07770, EC 6.3.1.20). Catalysed by lipoate---protein ligase: Isova_2163.
* Linamarin <=> Acetone cyanohydrin. Linamarin + H2O <=> Acetone cyanohydrin + beta-D-Glucose (R10040, EC 3.2.1.21). Catalysed by beta-glucosidase: Isova_1716, Isova_2295; beta-glucosidase: Isova_2287, Isova_2443.
* (S)-2-Aminobutanoate <=> 2-Oxobutanoate. (S)-2-Aminobutanoate + 2-Oxoglutarate <=> 2-Oxobutanoate + L-Glutamate (R10991, EC 2.6.1.42). Catalysed by branched-chain amino acid aminotransferase: Isova_1738, Isova_2177.
* (R)-Lipoate <=> Enzyme N6-(lipoyl)lysine. ATP + (R)-Lipoate + [Lipoyl-carrier protein]-L-lysine <=> Protein N6-(lipoyl)lysine + AMP + Diphosphate (R11143, EC 6.3.1.20). Catalysed by lipoate---protein ligase: Isova_2163.
* (R)-Lipoate <=> Lipoylprotein. ATP + (R)-Lipoate + Glycine cleavage system H <=> Lipoylprotein + AMP + Diphosphate (R12433, EC 6.3.1.20). Catalysed by lipoate---protein ligase: Isova_2163.
* Dihydrolipoate <=> Dihydrolipoyl-AMP. ATP + Dihydrolipoate <=> Dihydrolipoyl-AMP + Diphosphate (R12434). Catalysed by lipoate---protein ligase: Isova_2163.
* Bilirubin <=> Biliverdin. Bilirubin + Oxidised coenzyme F420-(gamma-Glu)n <=> Biliverdin + Reduced coenzyme F420-(gamma-Glu)n (R12481, EC 1.3.98.-). Catalysed by F420H(2)-dependent biliverdin reductase: Isova_1305.
* Daidzin <=> Daidzein. Daidzin + H2O <=> Daidzein + beta-D-Glucose (R13051, EC 3.2.1.21). Catalysed by beta-glucosidase: Isova_1716, Isova_2295; beta-glucosidase: Isova_2287, Isova_2443.
* Acyl-[acyl-carrier protein] + Malonyl-[acyl-carrier protein] <=> 3-Oxoacyl-[acyl-carrier protein] + CO2 + Acyl-carrier protein (R02768, EC 2.3.1.179). Catalysed by 3-oxoacyl-[acyl-carrier-protein] synthase II: Isova_0085, Isova_1921.

Other genes on the map:
* Isova_2306: ATP synthase subunit a [K02108]
* Isova_2304: ATP synthase subunit b [K02109]
* Isova_2305: ATP synthase subunit c [K02110]
* Isova_2302: ATP synthase subunit alpha [K02111; EC 7.1.2.2, 7.2.2.1]
* Isova_2300: ATP synthase subunit beta [K02112; EC 7.1.2.2, 7.2.2.1]
* Isova_2303: ATP synthase subunit delta [K02113]
* Isova_2299: ATP synthase epsilon chain [K02114]
* Isova_2301: ATP synthase gamma chain [K02115]
* Isova_1829: cytochrome c oxidase, subunit I [K02274; EC 7.1.1.9]
* Isova_1830: cytochrome c oxidase, subunit II [K02275; EC 7.1.1.9]
* Isova_1823: Cytochrome-c oxidase [K02276; EC 7.1.1.9]
* Isova_1021: Glucosamine-6-phosphate deaminase [K02564; EC 3.5.99.6]
* Isova_1284: Peptidoglycan glycosyltransferase [K03587; EC 3.4.16.4]
* Isova_0219: NADH dehydrogenase [K03885; EC 1.6.5.9]
* Isova_2492: NADH dehydrogenase (ubiquinone) [K03885; EC 1.6.5.9]
* Isova_1824: cytochrome c class I [K03889; EC 7.1.1.8]
* Isova_1825: Rieske (2Fe-2S) iron-sulfur domain protein [K03890; EC 7.1.1.8]
* Isova_1826: Cytochrome b/b6 domain protein [K03891; EC 7.1.1.8]
* Isova_0021: Peptidoglycan glycosyltransferase [K05364]
* Isova_2660: D-alanyl-D-alanine carboxypeptidase/D-alanyl-D-alanine-endopeptidase [K07259; EC 3.4.16.4, 3.4.21.-]
* Isova_2324: peptidase M15B and M15C DD-carboxypeptidase VanY/endolysin [K07260; EC 3.4.17.14]
* Isova_2893: peptidase M15B and M15C DD-carboxypeptidase VanY/endolysin [K07260; EC 3.4.17.14]
* Isova_2195: PKD domain containing protein [K08738]
* Isova_2203: PKD domain containing protein [K08738]
* Isova_2983: PKD domain containing protein [K08738]
* Isova_2833: N-acylglucosamine 2-epimerase [K18479; EC 5.3.1.31]
* Isova_1422: Alcohol dehydrogenase GroES domain protein [K22969; EC 1.1.1.47]
* Isova_1828: hypothetical protein [K27109; EC 7.1.1.9]

Modules complete in this genome:
* Valine/isoleucine biosynthesis, pyruvate => valine / 2-oxobutanoate => isoleucine (M00019)
* Serine biosynthesis, glycerate-3P => serine (M00020)
* Cysteine biosynthesis, serine => cysteine (M00021)
* C10-C20 isoprenoid biosynthesis, bacteria (M00364)
* C10-C20 isoprenoid biosynthesis, archaea (M00365)
* Histidine biosynthesis, PRPP => histidine (M00026)
* Ornithine biosynthesis, glutamate => ornithine (M00028)
* Methionine degradation (M00035)
* De novo purine biosynthesis, PRPP + glutamine => IMP (M00048)
* Adenine ribonucleotide biosynthesis, IMP => ADP,ATP (M00049)
* Guanine ribonucleotide biosynthesis, IMP => GDP,GTP (M00050)
* Pyrimidine ribonucleotide biosynthesis, UMP => UDP/UTP,CDP/CTP (M00052)
* Deoxyribonucleotide biosynthesis, ADP/GDP/CDP/UDP => dATP/dGTP/dCTP/dUTP (M00053)
* beta-Oxidation, acyl-CoA synthesis (M00086)
* Glucuronate degradation, glucuronate => pyruvate + glyceraldehyde-3P (M00061)
* NADH:quinone oxidoreductase, prokaryotes (M00144)
* Succinate dehydrogenase, prokaryotes (M00149)
* Citrate cycle, first carbon oxidation, oxaloacetate => 2-oxoglutarate (M00010)
* Citrate cycle, second carbon oxidation, 2-oxoglutarate => oxaloacetate (M00011)
* Glyoxylate cycle (M00012)
* Glycolysis, core module involving three-carbon compounds (M00002)
* Pentose phosphate pathway (Pentose phosphate cycle) (M00004)
* PRPP biosynthesis, ribose-5P => PRPP (M00005)
* Pentose phosphate pathway, oxidative phase, glucose-6P => ribulose-5P (M00006)
* NAD biosynthesis, aspartate => quinolinate => NAD (M00115)
* Pantothenate biosynthesis, valine/L-aspartate => pantothenate (M00119)
* Pentose phosphate pathway, non-oxidative phase, fructose-6P => ribose-5P (M00007)
* Citrate cycle (TCA cycle, Krebs cycle) (M00009)
* Proline biosynthesis, glutamate => proline (M00015)
* Lysine biosynthesis, succinyl-DAP pathway, aspartate => lysine (M00016)
* Methionine biosynthesis, aspartate => homoserine => methionine (M00017)
* Threonine biosynthesis, aspartate => homoserine => threonine (M00018)
* Coenzyme A biosynthesis, pantothenate => CoA (M00120)
* C5 isoprenoid biosynthesis, non-mevalonate pathway (M00096)
* Cytochrome bc1 complex respiratory unit (M00151)
* Cytochrome c oxidase, prokaryotes (M00155)
* UDP-Glc biosynthesis, Glc => UDP-Glc (M00549)
* Glycine cleavage system (M00621)
* Isoleucine biosynthesis, threonine => 2-oxobutanoate => isoleucine (M00570)
* F-type ATPase, prokaryotes and chloroplasts (M00157)
* Phosphate acetyltransferase-acetate kinase pathway, acetyl-CoA => acetate (M00579)
* Leucine biosynthesis, 2-oxoisovalerate => 2-oxoisocaproate (M00432)
* CAM (Crassulacean acid metabolism), dark (M00168)
* Pyruvate oxidation, pyruvate => acetyl-CoA (M00307)
* Arginine biosynthesis, ornithine => arginine (M00844)
* Siroheme biosynthesis, glutamyl-tRNA => siroheme (M00846)
* dTDP-L-Rha biosynthesis, Glc-1P => dTDP-L-Rha (M00793)
* Lipoic acid biosynthesis, plants and bacteria, octanoyl-ACP => dihydrolipoyl-E2/H (M00881)
* Pyrimidine deoxyribonucleotide biosynthesis, UDP => dTTP (M00938)
* Proline degradation, proline => glutamate (M00970)
* Heme biosynthesis, bacteria, glutamyl-tRNA => coproporphyrin III => heme (M00926)
* UDP-GlcNAc biosynthesis, prokaryotes, Fru-6P => UDP-GlcNAc (M00909)
* Pyridoxal phosphate biosynthesis, R5P + glyceraldehyde-3P + glutamine => pyridoxal-P (M00916)
* UDP-MurNAc biosynthesis, Fru-6P => UDP-MurNAc (M00995)
* Ornithine-ammonia cycle (M00978)
* Methylcitrate cycle (M00982)
* GDP-Man biosynthesis, Fru-6P => GDP-Man (M01000)

Related pathways:
* Glycolysis / Gluconeogenesis; Citrate cycle (TCA cycle); Pentose phosphate pathway; Pentose and glucuronate interconversions; Fructose and mannose metabolism; Galactose metabolism; Ascorbate and aldarate metabolism; Fatty acid biosynthesis; Fatty acid degradation; Ubiquinone and other terpenoid-quinone biosynthesis; Oxidative phosphorylation; Arginine biosynthesis; Purine metabolism; Pyrimidine metabolism; Alanine, aspartate and glutamate metabolism; Glycine, serine and threonine metabolism; Monobactam biosynthesis; Cysteine and methionine metabolism; Valine, leucine and isoleucine degradation; Valine, leucine and isoleucine biosynthesis; Lysine biosynthesis; Lysine degradation; Penicillin and cephalosporin biosynthesis; Arginine and proline metabolism; Carbapenem biosynthesis; Histidine metabolism; Tyrosine metabolism; Phenylalanine metabolism; Chlorocyclohexane and chlorobenzene degradation; Benzoate degradation; Tryptophan metabolism; Phenylalanine, tyrosine and tryptophan biosynthesis; Novobiocin biosynthesis; beta-Alanine metabolism; Taurine and hypotaurine metabolism; Selenocompound metabolism; Cyanoamino acid metabolism; D-Amino acid metabolism; Glutathione metabolism; Starch and sucrose metabolism; Other glycan degradation; Other types of O-glycan biosynthesis; Mannose type O-glycan biosynthesis; Amino sugar and nucleotide sugar metabolism; Streptomycin biosynthesis; Polyketide sugar unit biosynthesis; Acarbose and validamycin biosynthesis; O-Antigen nucleotide sugar biosynthesis; O-Antigen repeat unit biosynthesis; Exopolysaccharide biosynthesis; Peptidoglycan biosynthesis; Teichoic acid biosynthesis; Glycerolipid metabolism; Inositol phosphate metabolism; Glycerophospholipid metabolism; alpha-Linolenic acid metabolism; Sphingolipid metabolism; Pyruvate metabolism; Xylene degradation; Aminobenzoate degradation; Glyoxylate and dicarboxylate metabolism; Propanoate metabolism; Styrene degradation; Butanoate metabolism; C5-Branched dibasic acid metabolism; One carbon pool by folate; Methane metabolism; Carbon fixation by Calvin cycle; Other carbon fixation pathways; Thiamine metabolism; Riboflavin metabolism; Vitamin B6 metabolism; Nicotinate and nicotinamide metabolism; Pantothenate and CoA biosynthesis; Biotin metabolism; Lipoic acid metabolism; Folate biosynthesis; Porphyrin metabolism; Terpenoid backbone biosynthesis; Pinene, camphor and geraniol degradation; Nitrogen metabolism; Sulfur metabolism; Degradation of flavonoids; Biosynthesis of various plant secondary metabolites; Biosynthesis of unsaturated fatty acids
